One subsystem of SRR9274759.asm1 (Gibbons-Lab/2021_microbiome_course_data), a genome-scale metabolic model of an organism or community that the file does not name: 9 reactions and 15 genes.
The model file names no subsystems; reactions are grouped by the subsystem or pathway that their identifiers have in BiGG, VMH, KEGG or MetaCyc, so a group may be only a fragment of its pathway.

1. Alanine racemase, EC 5.1.1.1
   L-Alanine <=> D-Alanine  (cytosol)
   Genes: k141_1_26 or k141_49_24

2. L-alanine transaminase, EC 2.6.1.2
   2-Oxoglutarate + L-Alanine <=> L-Glutamate + Pyruvate  (cytosol)
   Genes: k141_126_31 or k141_171_18 or k141_3_2 or k141_49_21

3. Aspartate transaminase, EC 2.6.1.1
   2-Oxoglutarate + L-Aspartate <=> L-Glutamate + Oxaloacetate  (cytosol)
   Genes: k141_126_31 or k141_132_16 or k141_3_2 or k141_49_21

4. L-asparaginase, EC 3.5.1.1, 3.5.1.38, 3.5.5.4
   L-Asparagine + H2O => L-Aspartate + Ammonium  (periplasm)
   Genes: k141_110_66 or k141_8_23

5. L-asparaginase, EC 3.5.1.1, 3.5.1.38, 3.5.5.4
   L-Asparagine + H2O => L-Aspartate + Ammonium  (cytosol)
   Genes: k141_110_66 or k141_111_6 or k141_138_21 or k141_8_23

6. Asparagine synthase (glutamine-hydrolysing), EC 6.3.5.4
   L-Aspartate + ATP + L-Glutamine + H2O => AMP + L-Asparagine + L-Glutamate + H+ + Diphosphate  (cytosol)
   Genes: k141_111_6 or k141_171_14

7. Asparagine synthetase, EC 6.3.1.1, 6.3.5.4
   L-Aspartate + ATP + Ammonium => AMP + L-Asparagine + H+ + Diphosphate  (cytosol)
   Genes: k141_171_14 or k141_173_43 or k141_8_23

8. L-aspartate oxidase, EC 1.4.3.16, 1.4.3.2
   L-Aspartate + H2O + O2 => Hydrogen peroxide + Ammonium + Oxaloacetate  (cytosol)
   Genes: k141_142_37

9. L-aspartase, EC 4.3.1.1
   L-Aspartate => Fumarate + Ammonium  (cytosol)
   Genes: k141_49_36

Genes: k141_1_26, k141_49_24, k141_126_31, k141_171_18, k141_3_2, k141_49_21, k141_110_66, k141_111_6, k141_138_21, k141_8_23, k141_171_14, k141_173_43, k141_142_37, k141_49_36, k141_132_16

Subsystem: Alanine and Aspartate Metabolism